Flagellar assembly - Colwellia sp. PAMC 20917
KEGG pathway coz02040
Organism: Colwellia sp. PAMC 20917 (Prokaryotes > Bacteria > other Gammaproteobacteria > Colwellia)
Derived from the reference map by orthology, which does not show that the pathway is active here.
Class: Cellular Processes > Cell motility

Genes:
  A3Q34_06555: flagellar hook-basal body protein FliE [K02408]
  A3Q34_06550: flagellar M-ring protein FliF [K02409]
  A3Q34_06545: flagellar motor switch protein FliG [K02410]
  A3Q34_06540: flagellar assembly protein H [K02411]
  fliI (A3Q34_06535): EscN/YscN/HrcN family type III secretion system ATPase [K02412; EC 7.4.2.8]
  A3Q34_06530: flagellar protein FliJ [K02413]
  A3Q34_06525: hypothetical protein [K02414]
  fliL (A3Q34_06520): flagellar basal body-associated protein FliL [K02415]
  A3Q34_09890: flagellar basal body-associated protein FliL [K02415]
  A3Q34_06515: flagellar motor switch protein FliM [K02416]
  A3Q34_06510: flagellar motor switch protein FliN [K02417]
  A3Q34_06505: hypothetical protein [K02418]
  A3Q34_06500: flagellar biosynthetic protein FliP [K02419]
  A3Q34_06495: flagellar biosynthetic protein FliQ [K02420]
  A3Q34_06490: flagellar biosynthetic protein FliR [K02421]
  A3Q34_06480: flagellar biosynthesis protein FlhA [K02400]
  A3Q34_06485: flagellar biosynthetic protein FlhB [K02401]
  A3Q34_06680: hypothetical protein [K02386]
  flgB (A3Q34_06665): flagellar biosynthesis protein FlgB [K02387]
  A3Q34_06660: flagellar basal-body rod protein FlgC [K02388]
  A3Q34_06655: flagellar biosynthesis protein FlgD [K02389]
  A3Q34_06650: flagellar biosynthesis protein FlgE [K02390]
  A3Q34_06645: flagellar biosynthesis protein FlgF [K02391]
  flgG (A3Q34_06640): flagellar basal-body rod protein FlgG [K02392]
  A3Q34_06635: flagellar biosynthesis protein FlgH [K02393]
  A3Q34_06625: flagellar biosynthesis protein FlgJ [K02395]
  A3Q34_06620: flagellar hook-associated protein [K02396]
  A3Q34_06615: flagellar biosynthesis protein FlgL [K02397]
  A3Q34_14480: hypothetical protein [K24344]
  A3Q34_14485: flagellar biosynthesis protein FlgP [K09860]
  A3Q34_11785: flagellar protein MotX [K21217]
  A3Q34_17225: hypothetical protein [K21218]
  A3Q34_06575: hypothetical protein [K02406]
  A3Q34_06605: branched-chain alpha-keto acid dehydrogenase subunit E2 [K02406]
  A3Q34_06610: branched-chain alpha-keto acid dehydrogenase subunit E2 [K02406]
  A3Q34_06595: flagellar hook protein FliD [K02407]
  A3Q34_06585: flagellar export chaperone FliS [K02422]
  motC (A3Q34_06440): flagellar motor protein [K02556]
  A3Q34_13745: flagellar motor protein PomA [K02556]
  A3Q34_06435: chemotaxis protein MotB [K02557]
  motB (A3Q34_13750): flagellar motor protein MotB [K02557]
  A3Q34_06685: flagellar biosynthesis anti-sigma factor FlgM [K02398]
  A3Q34_06690: hypothetical protein [K02399]
  A3Q34_07820: RNA polymerase sigma factor RpoD [K03086]
  A3Q34_06570: sigma-54-dependent Fis family transcriptional regulator [K10941]
  A3Q34_07985: RNA polymerase sigma-54 factor [K03092]
  A3Q34_06560: sigma-54-dependent Fis family transcriptional regulator [K10943]
  A3Q34_06465: RNA polymerase sigma factor FliA [K02405]
